Two-component system - Streptomyces sp. VB1
KEGG pathway stvb02020
Organism: Streptomyces sp. VB1 (Prokaryotes > Bacteria > Actinomycetota > Streptomyces)
Genes are placed on KEGG's reference pathway by orthology. The organism may not use every step.
Only part of this genome's gene assignments is listed here.
Class: Environmental Information Processing > Signal transduction

Interactions and regulation (reference wiring, genes placed by orthology):
- Key: -> activation, -| inhibition, => induced expression, =| repressed expression, --- binding, -+- dissociation, ..> indirect effect, -/- lost interaction, ... state change.
- OH133_04425 [mtrB]/OH133_13890 [mtrB] -> mtrA (phosphorylation)
- mtrA => dnaA

Genes:
- OH133_19140: cytochrome ubiquinol oxidase subunit I [K00425; EC 7.1.1.7]
- cydB (OH133_19135): cytochrome bd ubiquinol oxidase subunit II [K00426; EC 7.1.1.7]
- OH133_03910: acetyl-CoA C-acetyltransferase [K00626; EC 2.3.1.9]
- OH133_06000: acetyl-CoA C-acetyltransferase [K00626; EC 2.3.1.9]
- OH133_11385: acetyl-CoA C-acetyltransferase [K00626; EC 2.3.1.9]
- OH133_22130: acetyl-CoA C-acetyltransferase [K00626; EC 2.3.1.9]
- OH133_09935: [protein-PII] uridylyltransferase [K00990; EC 2.7.7.59]
- OH133_34030: alkaline phosphatase D family protein [K01113; EC 3.1.3.1]
- OH133_24655: glycoside hydrolase family 6 protein [K01179; EC 3.2.1.4]
- kdpA (OH133_14125): potassium-transporting ATPase potassium-binding subunit [K01546]
- kdpB (OH133_14120): potassium-transporting ATPase ATP-binding subunit [K01547; EC 7.2.2.6]
- pstS (OH133_20640): (GenBank) phosphate ABC transporter substrate-binding protein PstS [K02040]
- OH133_13435: AAA family ATPase [K02282]
- dnaA (OH133_19405): chromosomal replication initiator protein [K02313]
- whiG (OH133_09845): RNA polymerase sigma factor FliA [K02405]
- uraH (OH133_05680): (GenBank) hydroxyisourate hydrolase [K07127; EC 3.5.2.17]
- OH133_04425: HAMP domain-containing histidine kinase [K07654; EC 2.7.13.3]
- OH133_13890: HAMP domain-containing histidine kinase [K07654; EC 2.7.13.3]
- mtrA (OH133_23730): two-component system, OmpR family, response regulator MtrA [K07670]
- OH133_30865: tripartite tricarboxylate transporter permease [K07793]
- OH133_30860: tripartite tricarboxylate transporter TctB family protein [K07794]
- OH133_30855: tripartite tricarboxylate transporter substrate binding protein [K07795]
- OH133_05605: ABC transporter permease [K09813]
- OH133_05600: ABC transporter ATP-binding protein [K09814; EC 7.6.2.-]
- OH133_11225: cation:dicarboxylase symporter family transporter [K11103]
- OH133_11545: protein-tyrosine-phosphatase [K25307; EC 3.1.3.48]
